One subsystem of bin2.fa_assembly.RAST.mdl (vicru93/Community-scale-metabolic-modelling-in-AD), a genome-scale metabolic model of an organism or community that the file does not name: 5 reactions and 6 genes.
The model file names no subsystems; reactions are grouped by the subsystem or pathway that their identifiers have in BiGG, VMH, KEGG or MetaCyc, so a group may be only a fragment of its pathway.

1. Formate:tetrahydrofolate ligase (ADP-forming), EC 6.3.4.3
   ATP + Formate + Tetrahydrofolate -> ADP + Phosphate + 10-Formyltetrahydrofolate  (cytosol)
   Genes: bin2.fa_assembly.RAST.CDS.477_mRNA and bin2.fa_assembly.RAST.CDS.477

2. rxn03005, EC 2.1.2.2
   2 H+ + Tetrahydrofolate + N-Formyl-GAR <-> H2O + 5-10-Methenyltetrahydrofolate + GAR  (cytosol)
   Genes: bin2.fa_assembly.RAST.CDS.646 and bin2.fa_assembly.RAST.CDS.646_mRNA

3. 5,10-methylenetetrahydrofolate:NADP+ oxidoreductase, EC 1.5.1.5
   NADPH + 5-10-Methenyltetrahydrofolate -> NADP + 5-10-Methylenetetrahydrofolate  (cytosol)

4. 5,6,7,8-Tetrahydrofolate:NADP+ oxidoreductase, EC 1.5.1.3
   NADP + Tetrahydrofolate <-> NADPH + H+ + Dihydrofolate  (cytosol)
   Genes: bin2.fa_assembly.RAST.CDS.1477_mRNA and bin2.fa_assembly.RAST.CDS.1477

5. Dihydrofolate:NADP+ oxidoreductase, EC 1.5.1.3
   NADP + Dihydrofolate <-> NADPH + H+ + Folate  (cytosol)
   Genes: bin2.fa_assembly.RAST.CDS.1477_mRNA and bin2.fa_assembly.RAST.CDS.1477

Subsystem: One carbon pool by folate